One subsystem of Escherichia coli str. K-12 substr. MG1655 merged with RP_model_1_1 (brsynth/rptools), a genome-scale metabolic model of Escherichia coli K-12: 4 reactions and 3 genes.
The model file names no subsystems; reactions are grouped by the subsystem or pathway that their identifiers have in BiGG, VMH, KEGG or MetaCyc, so a group may be only a fragment of its pathway.

1. R13E232DF, EC 2.4.2.1, 2.4.2.2, 2.4.2.23, 2.4.2.3, 2.4.2.4
   2-deoxy-D-ribose 1-phosphate + uracil <-> 2'-deoxyuridine + phosphate  (cytoplasm)
   Genes: DEOD_ECOLI or TYPH_ECOLI

2. R156511C, EC 2.4.2.1, 2.4.2.4
   2-deoxy-D-ribose 1-phosphate + adenine <-> 2'-deoxyadenosine + phosphate  (cytoplasm)
   Genes: DEOD_ECOLI

3. R5A5D106D, EC 2.4.2.1, 2.4.2.4
   2-deoxy-D-ribose 1-phosphate + guanine <-> 2'-deoxyguanosine + phosphate  (cytoplasm)
   Genes: DEOD_ECOLI or XAPA_ECOLI

4. RFC97B382, EC 2.4.2.2, 2.4.2.3, 2.4.2.4
   2-deoxy-D-ribose 1-phosphate + thymine <-> thymidine + phosphate  (cytoplasm)
   Genes: TYPH_ECOLI

Genes: DEOD_ECOLI, TYPH_ECOLI, XAPA_ECOLI

Subsystem: seed:Deoxyribose and Deoxynucleoside Catabolism/Deoxyguanosine to Glyceraldehyde3P